One subsystem of MYb535 (Mvgnu/glyclact), a genome-scale metabolic model of an organism or community that the file does not name: 26 reactions and 29 genes.
The model file names no subsystems; reactions are grouped by the subsystem or pathway that their identifiers have in BiGG, VMH, KEGG or MetaCyc, so a group may be only a fragment of its pathway.

1. Phosphoribosylaminoimidazole carboxylase (mutase rxn), EC 5.4.99.18
   5-amino-1-(5-phospho-D-ribosyl)imidazole-4-carboxylate <-> 5-phosphoribosyl-5-carboxyaminoimidazole  (cytosol)
   Genes: OHGILKNJ_02488

2. Aspartate carbamoyltransferase, EC 2.1.3.2
   L-Aspartate + Carbamoyl phosphate -> N-Carbamoyl-L-aspartate + H+ + Phosphate  (cytosol)
   Genes: OHGILKNJ_01959 or (OHGILKNJ_01958 and OHGILKNJ_01959)

3. Dihydroorotase, EC 3.5.2.3
   (S)-Dihydroorotate + H2O <-> N-Carbamoyl-L-aspartate + H+  (cytosol)
   Genes: OHGILKNJ_01424 or OHGILKNJ_03056

4. CTP synthase (glutamine), EC 6.3.4.2
   ATP + L-Glutamine + H2O + UTP -> ADP + CTP + L-Glutamate + 2 H+ + Phosphate  (cytosol)
   Genes: OHGILKNJ_01108 or OHGILKNJ_01188

5. Dihydoorotic acid dehydrogenase (quinone8)
   (S)-Dihydroorotate + Ubiquinone-8 -> Orotate + Ubiquinol-8  (cytosol)
   Genes: OHGILKNJ_02937

6. Orotate phosphoribosyltransferase, EC 2.4.2.10
   Orotidine 5'-phosphate + Diphosphate <-> Orotate + 5-Phospho-alpha-D-ribose 1-diphosphate  (cytosol)
   Genes: OHGILKNJ_01326

7. Glutamine phosphoribosyldiphosphate amidotransferase, EC 2.4.2.14
   L-Glutamine + H2O + 5-Phospho-alpha-D-ribose 1-diphosphate -> L-Glutamate + Diphosphate + 5-Phospho-beta-D-ribosylamine  (cytosol)
   Genes: OHGILKNJ_00761

8. Phosphoribosylglycinamide synthase, EC 6.3.4.13
   ATP + Glycine + 5-Phospho-beta-D-ribosylamine <-> ADP + N1-(5-Phospho-D-ribosyl)glycinamide + H+ + Phosphate  (cytosol)
   Genes: OHGILKNJ_01468

9. Phosphoribosylglycinamide formyltransferase, EC 2.1.2.2
   10-Formyltetrahydrofolate + N1-(5-Phospho-D-ribosyl)glycinamide <-> N2-Formyl-N1-(5-phospho-D-ribosyl)glycinamide + H+ + 5,6,7,8-Tetrahydrofolate  (cytosol)
   Genes: OHGILKNJ_00589

10. Phosphoribosylformylglycinamidine synthase, EC 6.3.5.3
   ATP + N2-Formyl-N1-(5-phospho-D-ribosyl)glycinamide + L-Glutamine + H2O -> ADP + 2-(Formamido)-N1-(5-phospho-D-ribosyl)acetamidine + L-Glutamate + 2 H+ + Phosphate  (cytosol)
   Genes: OHGILKNJ_00519

11. Phosphoribosylaminoimidazole synthase, EC 6.3.3.1
   ATP + 2-(Formamido)-N1-(5-phospho-D-ribosyl)acetamidine -> ADP + 5-amino-1-(5-phospho-D-ribosyl)imidazole + H+ + Phosphate  (cytosol)
   Genes: OHGILKNJ_00590

12. Phosphoribosylaminoimidazole carboxylase, EC 6.3.4.18
   5-amino-1-(5-phospho-D-ribosyl)imidazole + ATP + Bicarbonate -> 5-phosphoribosyl-5-carboxyaminoimidazole + ADP + H+ + Phosphate  (cytosol)
   Genes: OHGILKNJ_02487

13. Phosphoribosylaminoimidazolecarboxamide formyltransferase, EC 2.1.2.3
   10-Formyltetrahydrofolate + 5-Amino-1-(5-Phospho-D-ribosyl)imidazole-4-carboxamide <-> 5-Formamido-1-(5-phospho-D-ribosyl)imidazole-4-carboxamide + 5,6,7,8-Tetrahydrofolate  (cytosol)
   Genes: OHGILKNJ_01469

14. IMP cyclohydrolase, EC 2.1.2.3, 3.5.4.10
   H2O + IMP <-> 5-Formamido-1-(5-phospho-D-ribosyl)imidazole-4-carboxamide  (cytosol)
   Genes: OHGILKNJ_01469

15. GAR transformylase-T, EC 2.1.2.-
   ATP + Formate + N1-(5-Phospho-D-ribosyl)glycinamide -> ADP + N2-Formyl-N1-(5-phospho-D-ribosyl)glycinamide + H+ + Phosphate  (cytosol)
   Genes: OHGILKNJ_03993

16. Dihydroorotic acid (menaquinone-8)
   (S)-Dihydroorotate + Menaquinone 8 -> Menaquinol 8 + Orotate  (cytosol)
   Genes: OHGILKNJ_02937

17. Orotidine-5'-phosphate decarboxylase, EC 4.1.1.23
   H+ + Orotidine 5'-phosphate -> CO2 + UMP  (cytosol)
   Genes: OHGILKNJ_03513

18. Phosphoribosylaminoimidazolesuccinocarboxamide synthase, EC 6.3.2.6
   5-amino-1-(5-phospho-D-ribosyl)imidazole-4-carboxylate + L-Aspartate + ATP -> (S)-2-[5-Amino-1-(5-phospho-D-ribosyl)imidazole-4-carboxamido]succinate + ADP + H+ + Phosphate  (cytosol)
   Genes: OHGILKNJ_00604

19. Adenylosuccinate lyase, EC 4.3.2.2
   (S)-2-[5-Amino-1-(5-phospho-D-ribosyl)imidazole-4-carboxamido]succinate <-> 5-Amino-1-(5-Phospho-D-ribosyl)imidazole-4-carboxamide + Fumarate  (cytosol)
   Genes: OHGILKNJ_03286

20. Adenylsuccinate lyase, EC 4.3.2.2
   N6-(1,2-Dicarboxyethyl)-AMP <-> AMP + Fumarate  (cytosol)
   Genes: OHGILKNJ_03286

21. YUMP synthetase
   Alpha-D-Ribose 5-phosphate + Uracil <-> H2O + Pseudouridine 5 phosphate  (cytosol)
   Genes: OHGILKNJ_01936 or (OHGILKNJ_00755 and OHGILKNJ_01936) or (OHGILKNJ_03867 and OHGILKNJ_04432)

22. Adenylosuccinate synthase, EC 6.3.4.4
   L-Aspartate + GTP + IMP -> N6-(1,2-Dicarboxyethyl)-AMP + GDP + 2 H+ + Phosphate  (cytosol)
   Genes: OHGILKNJ_00051

23. GMP reductase, EC 1.7.1.7
   GMP + 2 H+ + NADPH -> IMP + NADP+ + Ammonium  (cytosol)
   Genes: OHGILKNJ_04572

24. IMP dehydrogenase, EC 1.1.1.205
   H2O + IMP + NAD+ -> H+ + NADH + Xanthosine 5'-phosphate  (cytosol)
   Genes: OHGILKNJ_00554

25. GMP synthase, EC 6.3.5.2
   ATP + Ammonium + Xanthosine 5'-phosphate -> AMP + GMP + 2 H+ + Diphosphate  (cytosol)
   Genes: OHGILKNJ_00555 or OHGILKNJ_04066

26. GMP synthase, EC 6.3.5.2
   ATP + L-Glutamine + H2O + Xanthosine 5'-phosphate -> AMP + L-Glutamate + GMP + 2 H+ + Diphosphate  (cytosol)
   Genes: OHGILKNJ_00555 or OHGILKNJ_04066

Genes: OHGILKNJ_03286, OHGILKNJ_00051, OHGILKNJ_01469, OHGILKNJ_02487, OHGILKNJ_02488, OHGILKNJ_01959, OHGILKNJ_01958, OHGILKNJ_01108, OHGILKNJ_01188, OHGILKNJ_02937, OHGILKNJ_01424, OHGILKNJ_03056, OHGILKNJ_00589, OHGILKNJ_03993, OHGILKNJ_00761, OHGILKNJ_04572, OHGILKNJ_00555, OHGILKNJ_04066, OHGILKNJ_00554, OHGILKNJ_03513, OHGILKNJ_01326, OHGILKNJ_01468, OHGILKNJ_00590, OHGILKNJ_00604, OHGILKNJ_00519, OHGILKNJ_01936, OHGILKNJ_00755, OHGILKNJ_03867, OHGILKNJ_04432

Subsystem: Purine and Pyrimidine Biosynthesis